sucrose biosynthesis I (from photosynthesis) in an organism or community that the file does not name
Subsystem of output_orthofinder_from_UTI89 (PaulineGHG/aucomana), a genome-scale metabolic model of an organism or community that the file does not name. It holds 5 reactions and 8 genes.

1. hypothetical protein
   β-D-fructose 1,6-bisphosphate ⇌ glycerone phosphate + D-glyceraldehyde 3-phosphate  (cytosol)
   Genes: (SF2910) or (SF2159)

2. glyceraldehyde-3-phosphate dehydrogenase A
   D-glyceraldehyde 3-phosphate + phosphate + NAD+ ⇌ H+ + 3-phospho-D-glyceroyl phosphate + NADH  (cytosol)
   Genes: (SF1444) or (SF1795)

3. phosphoglycerate kinase
   3-phospho-D-glycerate + ATP ⇌ 3-phospho-D-glyceroyl phosphate + ADP  (cytosol)
   Genes: SF2911

4. fructose-1,6-bisphosphatase
   β-D-fructose 1,6-bisphosphate + H2O → phosphate + β-D-fructofuranose 6-phosphate  (cytosol)
   Genes: (SF4003) or (SF4258)

5. glucose-6-phosphate isomerase
   D-glucopyranose 6-phosphate ⇌ β-D-fructofuranose 6-phosphate  (cytosol)
   Genes: SF4180

Genes: SF2910, SF2159, SF4003, SF4258, SF1444, SF1795, SF4180, SF2911